Glycolysis / Gluconeogenesis in an organism or community that the file does not name
Subsystem of SRR9206150.asm1 (Gibbons-Lab/2021_microbiome_course_data), a genome-scale metabolic model of an organism or community that the file does not name. It holds 29 reactions and 47 genes.
The model file names no subsystems; reactions are grouped by the subsystem or pathway that their identifiers have in BiGG, VMH, KEGG or MetaCyc, so a group may be only a fragment of its pathway.

- Ethanol + NADP+ <=> Acetaldehyde + H+ + NADPH in the cytosol. Alcohol dehydrogenase (ethanol, NADP) (EC 1.1.1.1, 1.1.1.184, 1.1.1.2, 1.1.1.21, 1.1.1.71), encoded by k141_20_128 or k141_80_4. KEGG R00746; MetaNetX MNXR95726.
- D-Glycerate 2-phosphate <=> H2O + Phosphoenolpyruvate in the cytosol. Enolase (EC 4.2.1.11), encoded by k141_80_188. Rhea 10164, 10165; KEGG R00658; MetaNetX MNXR97932.
- ADP + H+ + Phosphoenolpyruvate => ATP + Pyruvate in the cytosol. Pyruvate kinase (EC 2.7.1.40), encoded by k141_109_61 or k141_83_83. Rhea 18157, 18158; KEGG R00200; MetaNetX MNXR103371.
- L-Lactate + NAD+ <=> H+ + NADH + Pyruvate in the cytosol. L-lactate dehydrogenase (EC 1.1.1.27), encoded by k141_29_79. Rhea 23444, 23445; KEGG R00703; MetaNetX MNXR101040.
- CoA + NAD+ + Pyruvate => Acetyl-CoA + CO2 + NADH in the cytosol. Pyruvate dehydrogenase (EC 1.2.1.51, 1.2.4.1, 1.8.1.4, 2.3.1.12), encoded by k141_17_15 or k141_70_72 or (k141_17_15 and k141_70_72) or (k141_17_16 and k141_70_72) or (k141_17_13 and k141_17_15 and k141_17_16) or (k141_17_15 and k141_17_16 and k141_70_72) or (k141_17_15 and k141_17_16 and k141_93_31). Rhea 28042, 28043; KEGG R00209; MetaNetX MNXR102425.
- CoA + 2 Oxidized ferredoxin + Pyruvate => Acetyl-CoA + CO2 + 2 Reduced ferredoxin + H+ in the cytosol. Pyruvate-ferredoxin oxidoreductase (EC 1.2.7.1, 1.2.7.11), encoded by k141_67_9 or (k141_17_32 and k141_17_33 and k141_17_35 and k141_67_9). KEGG R01196; MetaNetX MNXR103066.
- D-Glucose 1-phosphate + H2O => D-Glucose + Phosphate in the cytosol. Glucose-1-phosphatase (EC 3.1.3.10), encoded by k141_109_67. Rhea 19933, 19934; KEGG R00304; MetaNetX MNXR99844.
- D-Glucose (glc__bD_c) <=> D-Glucose (glc__D_c) in the cytosol. Aldose 1-epimerase (glucose), encoded by k141_44_14 or k141_74_171. MetaNetX MNXR138465.
- Alpha D-glucose <=> D-Glucose in the cytosol. GalMr_2, encoded by k141_48_9.
- ATP + D-Glucose => ADP + D-Glucose 6-phosphate + H+ in the cytosol. Hexokinase (D-glucose:ATP) (EC 2.7.1.1, 2.7.1.2), encoded by k141_36_32 or k141_38_7 or k141_74_100 or k141_88_3 or k141_98_17. Rhea 17825, 17826; KEGG R00299; MetaNetX MNXR100612.
- D-Glucose 6-phosphate + H2O => D-Glucose + Phosphate in the cytosol. Glucose-6-phosphate phosphatase (EC 3.1.3.58, 3.1.3.9), encoded by k141_36_32 or k141_95_19. Rhea 16689, 16690; KEGG R00303; MetaNetX MNXR99912.
- D-Glucose 6-phosphate <=> D-Fructose 6-phosphate in the cytosol. Glucose-6-phosphate isomerase (EC 5.3.1.9), encoded by k141_36_12. MetaNetX MNXR102535.
- D-Fructose 6-phosphate <=> Dihydroxyacetone + Glyceraldehyde 3-phosphate in the cytosol. Fructose 6-phosphate aldolase (EC 4.1.2), encoded by k141_86_3. Rhea 28002, 28003; MetaNetX MNXR99075.
- D-Fructose 1,6-bisphosphate <=> Dihydroxyacetone phosphate + Glyceraldehyde 3-phosphate in the cytosol. Fructose-bisphosphate aldolase (EC 4.1.2.13), encoded by k141_84_26 or k141_86_2. Rhea 14729, 14730; KEGG R01068; MetaNetX MNXR99459.
- Dihydroxyacetone phosphate <=> Glyceraldehyde 3-phosphate in the cytosol. Triose-phosphate isomerase (EC 5.3.1.1), encoded by k141_29_95 or k141_84_46. Rhea 18585, 18586; KEGG R01015; MetaNetX MNXR104918.
- Glyceraldehyde 3-phosphate + NAD+ + Phosphate <=> 3-Phospho-D-glyceroyl phosphate + H+ + NADH in the cytosol. Glyceraldehyde-3-phosphate dehydrogenase (EC 1.2.1.12, 1.2.1.59), encoded by k141_98_74. Rhea 10300, 10301; KEGG R01061; MetaNetX MNXR100040.
- 3-Phospho-D-glycerate + ATP <=> 3-Phospho-D-glyceroyl phosphate + ADP in the cytosol. Phosphoglycerate kinase (EC 2.7.2.3), encoded by k141_84_46. Rhea 14801, 14802; KEGG R01512; MetaNetX MNXR102538.
- Beta D glucose 6 phosphate <=> D-Fructose 6-phosphate in the cytosol. Glucose 6 phosphate isomerase (EC 5.3.1.9), encoded by k141_36_12. KEGG R03321; MetaNetX MNXR99910.
- ATP + D-Fructose 6-phosphate => ADP + D-Fructose 1,6-bisphosphate + H+ in the cytosol. Phosphofructokinase (EC 2.7.1.11), encoded by k141_109_63 or k141_17_11 or k141_36_72. Rhea 16109, 16110; MetaNetX MNXR102507.
- D-Fructose 1,6-bisphosphate + H2O => D-Fructose 6-phosphate + Phosphate in the cytosol. Fructose-bisphosphatase (EC 3.1.3.11), encoded by k141_109_67 or k141_1_45 or k141_83_42. Rhea 11064, 11065; MetaNetX MNXR99465.
- Alpha-D-glucose 6 phosphate <=> D-Fructose 6-phosphate in the cytosol. Glucose-6-phosphateisomerase,glycosome, encoded by k141_36_12.
- Dihydrolipolprotein H2S2X + NAD+ => H+ + Lipoylprotein S2X + NADH in the cytosol. Glycine-cleavage complex (EC 1.8.1.4), encoded by k141_70_72 or k141_93_31 or (k141_1_129 and k141_21_4 and k141_70_72). KEGG R03815; MetaNetX MNXR100069.
- ATP + D-Glucose 1-phosphate + H+ => ADPglucose + Diphosphate in the cytosol. Glucose-1-phosphate adenylyltransferase (EC 2.7.7.27), encoded by k141_12_23 or k141_36_120. Rhea 12120, 12121; KEGG R00948; MetaNetX MNXR100243.
- ATP + Alpha D-glucose => ADP + Alpha-D-glucose 6 phosphate + H+ in the cytosol. Glucokinase/hexokinase (glc-A), encoded by k141_98_17.
- D-Glucose 1-phosphate <=> Alpha-D-glucose 6 phosphate in the cytosol. Phosphoglucomutase (EC 5.4.2.2, 5.4.2.5), encoded by k141_93_37. Rhea 23536, 23537; KEGG R00959; MetaNetX MNXR102528.
- GTP + Oxaloacetate => CO2 + GDP + Phosphoenolpyruvate in the cytosol. Phosphoenolpyruvate carboxykinase (GTP) (EC 4.1.1.32), encoded by k141_83_31. Rhea 10388, 10389; KEGG R00431; MetaNetX MNXR102487.
- D-Glycerate 2-phosphate <=> 3-Phospho-D-glycerate in the cytosol. Phosphoglycerate mutase (EC 5.4.2.1, 5.4.2.11, 5.4.2.12), encoded by k141_110_9 or k141_76_23 or k141_86_1. Rhea 15901, 15902; KEGG R01518; MetaNetX MNXR102547.
- Glycogen C6H10O5 => Branching glycogen in the cytosol. 1,4-alpha-glucan branching enzyme (glycogen -> bglycogen) (EC 2.4.1.18), encoded by k141_116_459. MetaNetX MNXR100155.
- Branching glycogen => Glycogen C6H10O5 in the cytosol. Glycogen debranching enzyme (bglycogen -> glycogen) (EC 2.4.1.18), no gene assigned. MetaNetX MNXR100155.

Genes: k141_20_128, k141_80_4, k141_80_188, k141_86_3, k141_84_26, k141_86_2, k141_109_67, k141_1_45, k141_83_42, k141_36_12, k141_36_32, k141_95_19, k141_44_14, k141_74_171, k141_98_74, k141_70_72, k141_93_31, k141_1_129, k141_21_4, k141_116_459, k141_12_23, k141_36_120, k141_98_17, k141_48_9, k141_38_7, k141_74_100, k141_88_3, k141_29_79, k141_17_15, k141_17_16, k141_17_13, k141_83_31, k141_109_63, k141_17_11, k141_36_72, k141_93_37, k141_84_46, k141_110_9, k141_76_23, k141_86_1, k141_67_9, k141_17_32, k141_17_33, k141_17_35, k141_109_61, k141_83_83, k141_29_95